One subsystem of 1747.94 (emmamglass/Bacterial_Pathogens_GENRE_Database), a genome-scale metabolic model of Cutibacterium acnes: 17 reactions and 24 genes.
The model file names no subsystems; reactions are grouped by the subsystem or pathway that their identifiers have in BiGG, VMH, KEGG or MetaCyc, so a group may be only a fragment of its pathway.
The model names genes by KEGG entries, such as pad:TIIST44_11365. These are probably homologs, not this organism's own genes.

reaction | equation | compartment | EC | gene rule | PMID
Nad(P)(+) Transhydrogenase (B-Specific) | NAD + NADPH ⇌ NADH + NADP | cytosol | 1.6.1.1, 1.6.1.2, 1.6.1.3 | pad:TIIST44_11365 or paw:PAZ_c06630 | -
NAD diphosphatase | H2O + NAD → AMP + 2 H+ + Nicotinamide ribonucleotide | cytosol | 3.6.1.22, 3.6.1.9 | kbs:EPA93_18775 or cacn:RN83_06965 or mpa:MAP_3299c | -
Nicotinamide ribonucleotide phosphohydrolase | Nicotinamide ribonucleotide + H2O ⇌ Phosphate + N-Ribosylnicotinamide | cytosol | 3.1.3.5 | bana:BARAN1_0251 or cet:B8281_00680 or mprt:ET475_05885 or pad:TIIST44_03175 or bln:Blon_2163 or pac:PPA2097 or aez:C3E78_14010 or orm:HTY61_18995 | -
N-ribosylnicotinamide ribohydrolase | H2O + N-Ribosylnicotinamide → Nicotinamide + H+ + beta-D-Ribofuranose | cytosol | 3.2.2.-, 3.2.2.1 | cacn:RN83_10600 | -
Nicotinamidase | H2O + Nicotinamide ⇌ NH3 + Niacin | cytosol | 3.5.1.19, 3.5.1.4 | pad:TIIST44_09665 | -
Nicotinate Phosphoribosyltransferase | PPi + Nicotinate ribonucleotide ⇌ PRPP + Niacin | cytosol | 2.4.2.11 | pac:PPA1681 | -
Nicotinate D-ribonucleoside:orthophosphate ribosyltransferase | Nicotinate D-ribonucleoside + Phosphate ⇌ H+ + Niacin + Ribose 1-phosphate | cytosol | 2.4.2.1 | pad:TIIST44_01430 | -
N-Ribosylnicotinamide:orthophosphate ribosyltransferase | Phosphate + N-Ribosylnicotinamide ⇌ H+ + Nicotinamide + Ribose 1-phosphate | cytosol | 2.4.2.1 | pad:TIIST44_01430 | -
Atp:Nicotinamide-Nucleotide Adenylyltransferase, Nucleus | ATP + Nicotinamide ribonucleotide ⇌ NAD + PPi | cytosol | 2.7.7.1, 2.7.7.18 | pad:TIIST44_10290 | -
Nicotinamide-D-ribonucleotide amidohydrolase | H2O + Nicotinamide ribonucleotide ⇌ NH3 + Nicotinate ribonucleotide | cytosol | 3.5.1.42 | pad:TIIST44_09590 | -
Nicotinate D-ribonucleotide phosphohydrolase | Nicotinate ribonucleotide + H2O → Nicotinate D-ribonucleoside + Phosphate | cytosol | 3.1.3.5 | bana:BARAN1_0251 or cet:B8281_00680 or mprt:ET475_05885 or pad:TIIST44_03175 or bln:Blon_2163 or pac:PPA2097 or aez:C3E78_14010 or orm:HTY61_18995 | -
Deamino-NAD+ nucleotidohydrolase | Deamido-NAD + H2O ⇌ AMP + 2 H+ + Nicotinate ribonucleotide | cytosol | 3.6.1.22, 3.6.1.9 | kbs:EPA93_18775 or cacn:RN83_06965 or mpa:MAP_3299c | -
Atp:Nicotinamide-Nucleotide Adenylyltransferase, Nucleus | ATP + Nicotinate ribonucleotide → PPi + Deamido-NAD | cytosol | 2.7.7.1, 2.7.7.18 | pad:TIIST44_10290 | -
Nad(+) Synthase (Glutamine-Hydrolysing) | H2O + ATP + L-Glutamine + Deamido-NAD → NAD + PPi + AMP + L-Glutamate + 2 H+ | cytosol | 6.3.5.1 | pad:TIIST44_04135 | -
Rxnbwi-19.X | ATP + NAD ⇌ NADP + ADP + H+ | cytosol | 2.7.1.23 | pad:TIIST44_07565 or actn:L083_6440 | -
Quinolinate Synthase | Iminoaspartate + Glycerone-phosphate → Quinolinate + 2 H2O + Phosphate + H+ | cytosol | 2.5.1.72 | saga:M5M_19155 | -
Maleamate Amidohydrolase | Maleate + NH3 ⇌ Maleamate + H2O | cytosol | 3.5.1.107 | actw:F7P10_38725 | -

Subsystem: Nicotinate and nicotinamide metabolism